1196190.3 (emmamglass/PATHGENN): Vitamin B6 metabolism
Organism: Listeria monocytogenes serotype 1/2a str. 10-1047
12 reactions and 10 genes.
The model file names no subsystems; reactions are grouped by the subsystem or pathway that their identifiers have in BiGG, VMH, KEGG or MetaCyc, so a group may be only a fragment of its pathway.
Identifiers like bur:Bcep18194_B2855 are KEGG genes, often of other species, which seem to stand in for this genome's matching genes.

1. PYRIDOXINE-4-DEHYDROGENASE-RXN (rxn38275_c), EC 1.1.1.65
   Pyridoxol + NADP <=> Pyridoxal + NADPH + H+  (cytosol)
   Genes: bur:Bcep18194_B2855 or halq:Hrr1229_015230 or sli:Slin_6541 or gma:AciX8_4547

2. Rxnbwi-11.D (rxn38691_c), EC 2.7.1.35
   ATP + Pyridoxal <=> Pyridoxal phosphate + ADP + H+  (cytosol)
   Genes: lmo:lmo0662 or rsk:RSKD131_0231

3. 2.7.1.35 (Plastidal) (rxn38692_c), EC 2.7.1.-
   ATP + Pyridoxol <=> Pyridoxine phosphate + ADP + H+  (cytosol)
   Genes: lmo:lmo0662 or rsk:RSKD131_0231

4. 1.4.3.5 (Plastidal) (rxn38693_c)
   O2 + Pyridoxine phosphate => Pyridoxal phosphate + H2O2  (cytosol)
   Genes: metz:METMT2_0748

5. 2.7.1.35 (Plastidal) (rxn38694_c)
   PM + ATP <=> Pyridoxamine phosphate + ADP + H+  (cytosol)
   Genes: lmo:lmo0662 or rsk:RSKD131_0231

6. 1.4.3.5 (Plastidal) (rxn31960_c)
   H2O + O2 + Pyridoxamine phosphate => NH3 + Pyridoxal phosphate + H2O2  (cytosol)
   Genes: metz:METMT2_0748

7. NAD-dependent threonine 4-phosphate dehydrogenase (rxn03951_c), EC 1.1.1.262
   4-(Phosphonooxy)-threonine + NAD <=> 2-Amino-3-oxo-4-phosphonooxybutyrate + NADH + H+  (cytosol)
   Genes: rhj:HZY79_12550

8. rxn05116 (rxn05116_c)
   H+ + 2-Amino-3-oxo-4-phosphonooxybutyrate => 3-Amino-2-oxopropyl phosphate + CO2  (cytosol)
   Genes: rhj:HZY79_12550

9. O-Phospho-4-hydroxy-L-threonine:2-oxoglutarate aminotransferase (rxn03445_c), EC 2.6.1.52
   4-(Phosphonooxy)-threonine + 2-Oxoglutarate <=> 2-Oxo-3-hydroxy-4-phosphobutanoate + L-Glutamate  (cytosol)
   Genes: lmn:LM5578_0032

10. O-Phospho-4-hydroxy-L-threonine phospho-lyase (adding water) (rxn03446_c), EC 4.2.3.1
   H2O + 4-(Phosphonooxy)-threonine => 4-Hydroxy-L-threonine + Phosphate  (cytosol)
   Genes: lmn:LM5578_2741

11. Pyridoxine:oxygen oxidoreductase (deaminating) (rxn01252_c), EC 1.1.3.12, 1.4.3.5
   O2 + Pyridoxol => H2O2 + Pyridoxal  (cytosol)
   Genes: metz:METMT2_0748

12. Pyridoxamine:oxygen oxidoreductase (deaminating) (rxn01251_c), EC 1.4.3.5
   PM + H2O + O2 => NH3 + H2O2 + Pyridoxal  (cytosol)
   Genes: metz:METMT2_0748